Path2Models BMID000000141308: genome-scale metabolic model of Klebsiella pneumoniae (strain 342)
Generated automatically from KEGG and MetaCyc with the SuBliMinaL Toolbox for the Path2Models project (PMID 24180668). The file also holds 2434 placeholder transport steps without genes, one for each metabolite, which are not listed.

The model has 2576 reactions, 4805 metabolites and 2603 genes. Metabolites by compartment: intracellular 2386, extracellular 2386, biomass 33.
The model assigns no subsystems; reactions are grouped by the KEGG pathway of their KEGG reaction, so a group may be only a fragment of its pathway. Arrows are two-way because the pipeline did not curate directions.

Subsystems (reactions, genes):
- Reactions with no subsystem: 1013, 891
- Purine metabolism: 105, 155
- Pyrimidine metabolism: 82, 98
- Arginine and proline metabolism: 67, 132
- Porphyrin and chlorophyll metabolism: 53, 70
- Pyruvate metabolism: 50, 136
- Cysteine and methionine metabolism: 49, 85
- Glycolysis / Gluconeogenesis: 47, 133
- Amino sugar and nucleotide sugar metabolism: 45, 78
- Fatty acid biosynthesis: 44, 18
- Glycine, serine and threonine metabolism: 42, 90
- Starch and sucrose metabolism: 40, 63
- Glyoxylate and dicarboxylate metabolism: 36, 88
- Fatty acid degradation: 34, 29
- Phenylalanine, tyrosine and tryptophan biosynthesis: 34, 62
- Pentose phosphate pathway: 33, 88
- Phenylalanine metabolism: 33, 71
- Fructose and mannose metabolism: 32, 82
- Glycerophospholipid metabolism: 32, 56
- Methane metabolism: 31, 118
- Butanoate metabolism: 31, 80
- Galactose metabolism: 30, 32
- Carbon fixation pathways in prokaryotes: 30, 101
- Benzoate degradation: 30, 65
- Ubiquinone and other terpenoid-quinone biosynthesis: 30, 42
- Alanine, aspartate and glutamate metabolism: 30, 67
- Folate biosynthesis: 29, 30
- Pentose and glucuronate interconversions: 28, 53
- Tyrosine metabolism: 28, 40
- One carbon pool by folate: 27, 28
- Citrate cycle (TCA cycle): 26, 71
- Nicotinate and nicotinamide metabolism: 26, 36
- Propanoate metabolism: 25, 49
- Fatty acid elongation: 25, 18
- Aminoacyl-tRNA biosynthesis: 25, 56
- Valine, leucine and isoleucine biosynthesis: 24, 38
- Vitamin B6 metabolism: 24, 22
- Glutathione metabolism: 23, 37
- Valine, leucine and isoleucine degradation: 21, 30
- Carbon fixation in photosynthetic organisms: 20, 73
- Pantothenate and CoA biosynthesis: 20, 49
- Histidine metabolism: 20, 32
- Lipopolysaccharide biosynthesis: 20, 29
- Ascorbate and aldarate metabolism: 19, 43
- Aminobenzoate degradation: 19, 25
- Nitrogen metabolism: 19, 56
- Biotin metabolism: 19, 22
- Xylene degradation: 18, 20
- Tryptophan metabolism: 17, 28
- Terpenoid backbone biosynthesis: 17, 25
- Lysine biosynthesis: 17, 43
- Inositol phosphate metabolism: 16, 22
- Sulfur metabolism: 16, 29
- Glycerolipid metabolism: 15, 45
- Fluorobenzoate degradation: 15, 13
- Selenocompound metabolism: 15, 29
- Thiamine metabolism: 15, 20
- Peptidoglycan biosynthesis: 14, 23
- Riboflavin metabolism: 13, 20
- beta-Alanine metabolism: 12, 20
- alpha-Linolenic acid metabolism: 12, 15
- Biosynthesis of unsaturated fatty acids: 11, 19
- Chlorocyclohexane and chlorobenzene degradation: 11, 6
- Cyanoamino acid metabolism: 10, 19
- Toluene degradation: 10, 10
- Steroid degradation: 10, 3
- Taurine and hypotaurine metabolism: 9, 23
- Lysine degradation: 8, 17
- Tropane, piperidine and pyridine alkaloid biosynthesis: 8, 19
- D-Glutamine and D-glutamate metabolism: 7, 23
- C5-Branched dibasic acid metabolism: 7, 24
- Phosphonate and phosphinate metabolism: 7, 12
- Streptomycin biosynthesis: 7, 13
- Styrene degradation: 6, 12
- Caprolactam degradation: 6, 12
- Chloroalkane and chloroalkene degradation: 6, 9
- Lipoic acid metabolism: 6, 4
- Arachidonic acid metabolism: 5, 8
- Phenylpropanoid biosynthesis: 5, 4
- Atrazine degradation: 4, 10
- Glucosinolate biosynthesis: 4, 5
- Geraniol degradation: 4, 5
- Dioxin degradation: 4, 13
- Ether lipid metabolism: 4, 1
- Synthesis and degradation of ketone bodies: 3, 7
- Biosynthesis of siderophore group nonribosomal peptides: 3, 10
- Isoquinoline alkaloid biosynthesis: 3, 10
- Butirosin and neomycin biosynthesis: 3, 6
- Sphingolipid metabolism: 3, 3
- Nitrotoluene degradation: 3, 4
- Limonene and pinene degradation: 3, 4
- Steroid hormone biosynthesis: 3, 3
- Penicillin and cephalosporin biosynthesis: 2, 3
- Novobiocin biosynthesis: 2, 9
- Polycyclic aromatic hydrocarbon degradation: 2, 5
- D-Alanine metabolism: 2, 9
- Polyketide sugar unit biosynthesis: 2, 4
- Naphthalene degradation: 2, 4
- Linoleic acid metabolism: 2, 2
- Retinol metabolism: 2, 3
- Benzoxazinoid biosynthesis: 1, 3
- Biosynthesis of vancomycin group antibiotics: 1, 2
- Tetracycline biosynthesis: 1, 4
- Aflatoxin biosynthesis: 1, 4
- Biosynthesis of type II polyketide products: 1, 2
- Zeatin biosynthesis: 1, 1
- Biosynthesis of ansamycins: 1, 8
- Ethylbenzene degradation: 1, 2
- Brassinosteroid biosynthesis: 1, 3
- Sesquiterpenoid and triterpenoid biosynthesis: 1, 0
- Insect hormone biosynthesis: 1, 0
- Drug metabolism - other enzymes: 1, 1
- Primary bile acid biosynthesis: 1, 0

Biomass reaction BIOMASS_REACTION: glycine + L-tyrosine zwitterion + L-aspartate(1-) + L-lysinium(1+) + L-threonine zwitterion + L-isoleucine zwitterion + L-leucine zwitterion + L-valine zwitterion + L-argininium(1+) + L-asparagine zwitterion + glutamate(1-) + L-glutamine zwitterion + L-proline + L-histidine zwitterion + L-alanine zwitterion + L-serine + L-cysteine zwitterion + L-methionine zwitterion + L-phenylalanine + L-tryptophan zwitterion + AMP + GMP(3-) + CMP + UMP(2-) + dAMP + dGMP(2-) + dCMP(2-) + dTMP + glycogen + ATP => ADP + phosphate + biomass